Porphyrin metabolism - Aliivibrio fischeri ES114
KEGG pathway vfi00860
Organism: Aliivibrio fischeri ES114 (Prokaryotes > Bacteria > other Gammaproteobacteria > Aliivibrio)
Derived from the reference map by orthology, which does not show that the pathway is active here.
Class: Metabolism > Metabolism of cofactors and vitamins

[Heme biosynthesis, plants and bacteria, glutamate => heme (module M00121, complete in this genome)]
Step 1: L-Glutamate => L-Glutamyl-tRNA(Glu). tRNA(Glu) + L-Glutamate + ATP <=> L-Glutamyl-tRNA(Glu) + Diphosphate + AMP (R05578, EC 6.1.1.17). Catalysed by glutamyl-tRNA synthetase: gltX (VF_1887).
Step 2: L-Glutamyl-tRNA(Glu) => (S)-4-Amino-5-oxopentanoate. L-Glutamyl-tRNA(Glu) + NADPH + H+ <=> (S)-4-Amino-5-oxopentanoate + tRNA(Glu) + NADP+ (R04109, EC 1.2.1.70). Catalysed by glutamyl-tRNA reductase: hemA (VF_0767).
Step 3: (S)-4-Amino-5-oxopentanoate => 5-Aminolevulinate. 5-Aminolevulinate <=> (S)-4-Amino-5-oxopentanoate (R02272, EC 5.4.3.8). Catalysed by glutamate-1-semialdehyde 2,1-aminomutase: hemL (VF_2135).
Step 4: 5-Aminolevulinate => Porphobilinogen. 2 5-Aminolevulinate <=> Porphobilinogen + 2 H2O (R00036, EC 4.2.1.24). Catalysed by porphobilinogen synthase: hemB (VF_0053).
Step 5: Porphobilinogen => Hydroxymethylbilane. 4 Porphobilinogen + H2O <=> Hydroxymethylbilane + 4 Ammonia (R00084, EC 2.5.1.61). Catalysed by hydroxymethylbilane synthase: hemC (VF_0066).
Step 6: Hydroxymethylbilane => Uroporphyrinogen III. Hydroxymethylbilane <=> Uroporphyrinogen III + H2O (R03165, EC 4.2.1.75). Catalysed by uroporphyrinogen-III synthase: hemD (VF_0065).
Step 7: Uroporphyrinogen III => Coproporphyrinogen III. Uroporphyrinogen III <=> Coproporphyrinogen III + 4 CO2 (R03197, EC 4.1.1.37). Catalysed by uroporphyrinogen decarboxylase: hemE (VF_2402).
Step 8: Coproporphyrinogen III => Protoporphyrinogen IX. Coproporphyrinogen III + Oxygen <=> Protoporphyrinogen IX + 2 CO2 + 2 H2O (R03220, EC 1.3.3.3). Catalysed by coproporphyrinogen III oxidase: VF_A0558. Alternatively: Coproporphyrinogen III + 2 S-Adenosyl-L-methionine <=> Protoporphyrinogen IX + 2 CO2 + 2 L-Methionine + 2 5'-Deoxyadenosine (R06895, EC 1.3.98.3). Catalysed by oxygen-independent coproporphyrinogen III oxidase: hemN (VF_0080).
Step 9: Protoporphyrinogen IX => Protoporphyrin. Protoporphyrinogen IX + 3 Quinone <=> Protoporphyrin + 3 Hydroquinone (R09489, EC 1.3.5.3). Catalysed by menaquinone-dependent protoporphyrinogen oxidase: hemG (VF_0028).
Step 10: Protoporphyrin => Heme. Protoporphyrin + Fe2+ <=> Heme + 2 H+ (R00310, EC 4.98.1.1). Catalysed by protoporphyrin/coproporphyrin ferrochelatase: hemH (VF_0794).

[Siroheme biosynthesis, glutamyl-tRNA => siroheme (module M00846, partly present)]
Step 1: L-Glutamyl-tRNA(Glu) => (S)-4-Amino-5-oxopentanoate. Reaction R04109 (hemA), as in step 2 of module M00121.
Step 2: (S)-4-Amino-5-oxopentanoate => 5-Aminolevulinate. Reaction R02272 (hemL), as in step 3 of module M00121.
Step 3: 5-Aminolevulinate => Porphobilinogen. Reaction R00036 (hemB), as in step 4 of module M00121.
Step 4: Porphobilinogen => Hydroxymethylbilane. Reaction R00084 (hemC), as in step 5 of module M00121.
Step 5: Hydroxymethylbilane => Uroporphyrinogen III. Reaction R03165 (hemD), as in step 6 of module M00121.
Step 6: Uroporphyrinogen III => Precorrin 2. 2 S-Adenosyl-L-methionine + Uroporphyrinogen III <=> 2 S-Adenosyl-L-homocysteine + Precorrin 2 (R03194, EC 2.1.1.107). Catalysed by uroporphyrin-III C-methyltransferase: cobA (VF_0773); uroporphyrin-III C-methyltransferase: hemX (VF_0064).
Step 7: Precorrin 2 => Sirohydrochlorin. Precorrin 2 + NAD+ <=> Sirohydrochlorin + NADH + H+ (R03947, EC 1.3.1.76). Catalysed by precorrin-2 dehydrogenase: VF_1531.
Step 8: Sirohydrochlorin => Siroheme. Reaction R02864. No gene is listed for this step.

[Further reactions]
  Cob(II)yrinate a,c diamide => Adenosyl cobyrinate a,c diamide. 2 ATP + 2 Cob(II)yrinate a,c diamide + [Reduced NADPH---hemoprotein reductase] <=> 2 Triphosphate + 2 Adenosyl cobyrinate a,c diamide + [Oxidized NADPH---hemoprotein reductase] (R12184, EC 2.5.1.17). Catalysed by cob(I)alamin adenosyltransferase: btuR (VF_1750).
  Adenosyl cobyrinate a,c diamide => Adenosyl cobyrinate hexaamide. Adenosyl cobyrinate a,c diamide + 4 L-Glutamine + 4 ATP + 4 H2O <=> Adenosyl cobyrinate hexaamide + 4 L-Glutamate + 4 Orthophosphate + 4 ADP (R05225, EC 6.3.5.10). Catalysed by adenosylcobyric acid synthase: cobQ (VF_A0289).
  Adenosyl cobyrinate hexaamide => Adenosyl cobinamide. ATP + Adenosyl cobyrinate hexaamide + (R)-1-Aminopropan-2-ol <=> ADP + Orthophosphate + Adenosyl cobinamide (R07302, EC 6.3.1.10). Catalysed by adenosylcobinamide-phosphate synthase: VF_2129.
  Adenosyl cobyrinate hexaamide => Adenosyl cobinamide phosphate. Adenosyl cobyrinate hexaamide + D-1-Aminopropan-2-ol O-phosphate + ATP <=> Adenosyl cobinamide phosphate + ADP + Orthophosphate (R06529, EC 6.3.1.10). Catalysed by adenosylcobinamide-phosphate synthase: VF_2129.
  Coproporphyrin III => Fe-coproporphyrin III. Fe-coproporphyrin III + 2 H+ <=> Coproporphyrin III + Fe2+ (R11329, EC 4.99.1.9). Catalysed by protoporphyrin/coproporphyrin ferrochelatase: hemH.
  Cob(I)yrinate a,c diamide => Adenosyl cobyrinate a,c diamide. Cob(I)yrinate a,c diamide + ATP <=> Adenosyl cobyrinate a,c diamide + Triphosphate (R05220, EC 2.5.1.17). Catalysed by cob(I)alamin adenosyltransferase: btuR.
  Uroporphyrinogen I => Coproporphyrinogen I. Uroporphyrinogen I <=> Coproporphyrinogen I + 4 CO2 (R04972, EC 4.1.1.37). Catalysed by uroporphyrinogen decarboxylase: hemE.
  Heme => Biliverdin-IX-delta + Fe2+. Heme + 3 Reduced acceptor + 3 Oxygen <=> Biliverdin-IX-delta + CO + Fe2+ + 3 Acceptor + 3 H2O (R11816, EC 1.14.99.58). Catalysed by heme oxygenase (biliverdin-IX-beta and delta-forming): hutZ (VF_1228).
  Heme => Biliverdin-IX-beta + Fe2+. Heme + 3 Reduced acceptor + 3 Oxygen <=> Biliverdin-IX-beta + CO + Fe2+ + 3 Acceptor + 3 H2O (R11817, EC 1.14.99.58). Catalysed by heme oxygenase (biliverdin-IX-beta and delta-forming): hutZ.
  Cob(I)alamin => Cobamide coenzyme. ATP + Cob(I)alamin <=> Triphosphate + Cobamide coenzyme (R01492, EC 2.5.1.17). Catalysed by cob(I)alamin adenosyltransferase: btuR.
  Cobinamide => Adenosyl cobinamide. ATP + Cobinamide <=> Triphosphate + Adenosyl cobinamide (R07268, EC 2.5.1.17). Catalysed by cob(I)alamin adenosyltransferase: btuR.

[Modules complete in this genome]
  Heme biosynthesis, plants and bacteria, glutamate => heme (M00121)
